# Fatty acid metabolism - Streptomyces tuirus
KEGG pathway stui01212
Organism: Streptomyces tuirus (Prokaryotes > Bacteria > Actinomycetota > Streptomyces)
Projected from a reference pathway through KEGG orthologs, so not all of it need apply to this organism.
Class: Pathway map

[beta-Oxidation (module M00087, complete in this genome)]
1. Palmitoyl-CoA => trans-Hexadec-2-enoyl-CoA. Palmitoyl-CoA + FAD <=> trans-Hexadec-2-enoyl-CoA + FADH2 (R01279, EC 1.3.8.7, 1.3.8.8). Catalysed by acyl-CoA dehydrogenase: GCM10017668_12700, acd (GCM10017668_64040); long-chain-acyl-CoA dehydrogenase: GCM10017668_24950.
2. trans-Hexadec-2-enoyl-CoA <=> (S)-3-Hydroxyhexadecanoyl-CoA. (S)-3-Hydroxyhexadecanoyl-CoA <=> trans-Hexadec-2-enoyl-CoA + H2O (R04738, EC 4.2.1.17). Catalysed by enoyl-CoA hydratase: GCM10017668_49640; 3-hydroxyacyl-CoA dehydrogenase / enoyl-CoA hydratase / 3-hydroxybutyryl-CoA epimerase: GCM10017668_60880.
3. (S)-3-Hydroxyhexadecanoyl-CoA <=> 3-Oxopalmitoyl-CoA. (S)-3-Hydroxyhexadecanoyl-CoA + NAD+ <=> 3-Oxopalmitoyl-CoA + NADH + H+ (R04737, EC 1.1.1.35). Catalysed by 3-hydroxyacyl-CoA dehydrogenase / enoyl-CoA hydratase / 3-hydroxybutyryl-CoA epimerase: GCM10017668_60880.
4. 3-Oxopalmitoyl-CoA <=> Tetradecanoyl-CoA + Acetyl-CoA. Tetradecanoyl-CoA + Acetyl-CoA <=> CoA + 3-Oxopalmitoyl-CoA (R03991, EC 2.3.1.16). Catalysed by acetyl-CoA acyltransferase: atoB (GCM10017668_16610), fadA5 (GCM10017668_19750), GCM10017668_09040, GCM10017668_55160.
5. Tetradecanoyl-CoA => trans-Tetradec-2-enoyl-CoA. Tetradecanoyl-CoA + FAD <=> trans-Tetradec-2-enoyl-CoA + FADH2 (R03990, EC 1.3.8.7, 1.3.8.8). Catalysed by acyl-CoA dehydrogenase: GCM10017668_12700, acd; long-chain-acyl-CoA dehydrogenase: GCM10017668_24950.
6. trans-Tetradec-2-enoyl-CoA <=> (S)-3-Hydroxytetradecanoyl-CoA. (S)-3-Hydroxytetradecanoyl-CoA <=> trans-Tetradec-2-enoyl-CoA + H2O (R04740, EC 4.2.1.17). Catalysed by enoyl-CoA hydratase: GCM10017668_49640; 3-hydroxyacyl-CoA dehydrogenase / enoyl-CoA hydratase / 3-hydroxybutyryl-CoA epimerase: GCM10017668_60880.
7. (S)-3-Hydroxytetradecanoyl-CoA <=> 3-Oxotetradecanoyl-CoA. (S)-3-Hydroxytetradecanoyl-CoA + NAD+ <=> 3-Oxotetradecanoyl-CoA + NADH (R04739, EC 1.1.1.35). Catalysed by 3-hydroxyacyl-CoA dehydrogenase / enoyl-CoA hydratase / 3-hydroxybutyryl-CoA epimerase: GCM10017668_60880.
8. 3-Oxotetradecanoyl-CoA <=> Lauroyl-CoA + Acetyl-CoA. Lauroyl-CoA + Acetyl-CoA <=> CoA + 3-Oxotetradecanoyl-CoA (R03858, EC 2.3.1.16). Catalysed by acetyl-CoA acyltransferase: atoB, fadA5, GCM10017668_09040, GCM10017668_55160.
9. Lauroyl-CoA => 2-trans-Dodecenoyl-CoA. Lauroyl-CoA + FAD <=> 2-trans-Dodecenoyl-CoA + FADH2 (R03857, EC 1.3.8.7, 1.3.8.8). Catalysed by acyl-CoA dehydrogenase: GCM10017668_12700, acd; long-chain-acyl-CoA dehydrogenase: GCM10017668_24950.
10. 2-trans-Dodecenoyl-CoA <=> (S)-3-Hydroxydodecanoyl-CoA. (S)-3-Hydroxydodecanoyl-CoA <=> 2-trans-Dodecenoyl-CoA + H2O (R04170, EC 4.2.1.17). Catalysed by enoyl-CoA hydratase: GCM10017668_49640; 3-hydroxyacyl-CoA dehydrogenase / enoyl-CoA hydratase / 3-hydroxybutyryl-CoA epimerase: GCM10017668_60880.
11. (S)-3-Hydroxydodecanoyl-CoA <=> 3-Oxododecanoyl-CoA. (S)-3-Hydroxydodecanoyl-CoA + NAD+ <=> 3-Oxododecanoyl-CoA + NADH + H+ (R04741, EC 1.1.1.35). Catalysed by 3-hydroxyacyl-CoA dehydrogenase / enoyl-CoA hydratase / 3-hydroxybutyryl-CoA epimerase: GCM10017668_60880.
12. 3-Oxododecanoyl-CoA <=> Decanoyl-CoA + Acetyl-CoA. Decanoyl-CoA + Acetyl-CoA <=> CoA + 3-Oxododecanoyl-CoA (R04742, EC 2.3.1.16). Catalysed by acetyl-CoA acyltransferase: atoB, fadA5, GCM10017668_09040, GCM10017668_55160.
13. Decanoyl-CoA => trans-Dec-2-enoyl-CoA. Decanoyl-CoA + FAD <=> trans-Dec-2-enoyl-CoA + FADH2 (R04754, EC 1.3.8.7, 1.3.8.8). Catalysed by acyl-CoA dehydrogenase: GCM10017668_12700, acd; long-chain-acyl-CoA dehydrogenase: GCM10017668_24950.
14. trans-Dec-2-enoyl-CoA <=> (S)-Hydroxydecanoyl-CoA. (S)-Hydroxydecanoyl-CoA <=> trans-Dec-2-enoyl-CoA + H2O (R04744, EC 4.2.1.17). Catalysed by enoyl-CoA hydratase: GCM10017668_49640; 3-hydroxyacyl-CoA dehydrogenase / enoyl-CoA hydratase / 3-hydroxybutyryl-CoA epimerase: GCM10017668_60880.
15. (S)-Hydroxydecanoyl-CoA <=> 3-Oxodecanoyl-CoA. Reaction R04743. No gene is listed for this step.
16. 3-Oxodecanoyl-CoA <=> Octanoyl-CoA + Acetyl-CoA. Octanoyl-CoA + Acetyl-CoA <=> CoA + 3-Oxodecanoyl-CoA (R03778, EC 2.3.1.16). Catalysed by acetyl-CoA acyltransferase: atoB, fadA5, GCM10017668_09040, GCM10017668_55160.
17. Octanoyl-CoA => trans-Oct-2-enoyl-CoA. Octanoyl-CoA + FAD <=> trans-Oct-2-enoyl-CoA + FADH2 (R03777, EC 1.3.8.7, 1.3.8.8). Catalysed by acyl-CoA dehydrogenase: GCM10017668_12700, acd; long-chain-acyl-CoA dehydrogenase: GCM10017668_24950.
18. trans-Oct-2-enoyl-CoA <=> (S)-3-Hydroxyoctanoyl-CoA. (S)-3-Hydroxyoctanoyl-CoA <=> trans-Oct-2-enoyl-CoA + H2O (R04746, EC 4.2.1.17). Catalysed by enoyl-CoA hydratase: GCM10017668_49640; 3-hydroxyacyl-CoA dehydrogenase / enoyl-CoA hydratase / 3-hydroxybutyryl-CoA epimerase: GCM10017668_60880.
19. (S)-3-Hydroxyoctanoyl-CoA <=> 3-Oxooctanoyl-CoA. (S)-3-Hydroxyoctanoyl-CoA + NAD+ <=> 3-Oxooctanoyl-CoA + NADH + H+ (R04745, EC 1.1.1.35). Catalysed by 3-hydroxyacyl-CoA dehydrogenase / enoyl-CoA hydratase / 3-hydroxybutyryl-CoA epimerase: GCM10017668_60880.
20. 3-Oxooctanoyl-CoA <=> Hexanoyl-CoA + Acetyl-CoA. Hexanoyl-CoA + Acetyl-CoA <=> CoA + 3-Oxooctanoyl-CoA (R04747, EC 2.3.1.16). Catalysed by acetyl-CoA acyltransferase: atoB, fadA5, GCM10017668_09040, GCM10017668_55160.
21. Hexanoyl-CoA => trans-Hex-2-enoyl-CoA. Hexanoyl-CoA + FAD <=> trans-Hex-2-enoyl-CoA + FADH2 (R04751, EC 1.3.8.7, 1.3.8.8). Catalysed by acyl-CoA dehydrogenase: GCM10017668_12700, acd; long-chain-acyl-CoA dehydrogenase: GCM10017668_24950.
22. trans-Hex-2-enoyl-CoA <=> (S)-Hydroxyhexanoyl-CoA. (S)-Hydroxyhexanoyl-CoA <=> trans-Hex-2-enoyl-CoA + H2O (R04749, EC 4.2.1.17). Catalysed by enoyl-CoA hydratase: GCM10017668_49640; 3-hydroxyacyl-CoA dehydrogenase / enoyl-CoA hydratase / 3-hydroxybutyryl-CoA epimerase: GCM10017668_60880.
23. (S)-Hydroxyhexanoyl-CoA <=> 3-Oxohexanoyl-CoA. (S)-Hydroxyhexanoyl-CoA + NAD+ <=> 3-Oxohexanoyl-CoA + NADH + H+ (R04748, EC 1.1.1.35). Catalysed by 3-hydroxyacyl-CoA dehydrogenase / enoyl-CoA hydratase / 3-hydroxybutyryl-CoA epimerase: GCM10017668_60880.
24. 3-Oxohexanoyl-CoA <=> Butanoyl-CoA + Acetyl-CoA. Acetyl-CoA + Butanoyl-CoA <=> CoA + 3-Oxohexanoyl-CoA (R01177, EC 2.3.1.16, 2.3.1.9). Catalysed by acetyl-CoA C-acetyltransferase: atoB, fadA5, GCM10017668_27920, GCM10017668_49110, GCM10017668_60870, atoB (GCM10017668_65600); acetyl-CoA acyltransferase: atoB, fadA5, GCM10017668_09040, GCM10017668_55160.
25. Butanoyl-CoA <=> Crotonoyl-CoA. Butanoyl-CoA + FAD <=> FADH2 + Crotonoyl-CoA (R01175, EC 1.3.8.7). Catalysed by acyl-CoA dehydrogenase: GCM10017668_12700, acd.
26. Crotonoyl-CoA <=> (S)-3-Hydroxybutanoyl-CoA. (S)-3-Hydroxybutanoyl-CoA <=> Crotonoyl-CoA + H2O (R03026, EC 4.2.1.17). Catalysed by enoyl-CoA hydratase: GCM10017668_49640; 3-hydroxyacyl-CoA dehydrogenase / enoyl-CoA hydratase / 3-hydroxybutyryl-CoA epimerase: GCM10017668_60880.
27. (S)-3-Hydroxybutanoyl-CoA <=> Acetoacetyl-CoA. (S)-3-Hydroxybutanoyl-CoA + NAD+ <=> Acetoacetyl-CoA + NADH + H+ (R01975, EC 1.1.1.35). Catalysed by 3-hydroxyacyl-CoA dehydrogenase / enoyl-CoA hydratase / 3-hydroxybutyryl-CoA epimerase: GCM10017668_60880.
28. Acetoacetyl-CoA <=> Acetyl-CoA. 2 Acetyl-CoA <=> CoA + Acetoacetyl-CoA (R00238, EC 2.3.1.16, 2.3.1.9). Catalysed by acetyl-CoA C-acetyltransferase: atoB, fadA5, GCM10017668_27920, GCM10017668_49110, GCM10017668_60870; acetyl-CoA acyltransferase: atoB, fadA5, GCM10017668_09040, GCM10017668_55160.

[Fatty acid biosynthesis, initiation (module M00082, partly present)]
1. Acetyl-CoA => Malonyl-CoA. ATP + Acetyl-CoA + HCO3- <=> ADP + Orthophosphate + Malonyl-CoA (R00742, EC 6.4.1.2). Catalysed by acetyl-CoA carboxylase biotin carboxyl carrier protein: GCM10017668_05620; acetyl-CoA/propionyl-CoA/long-chain acyl-CoA carboxylase, biotin carboxylase, biotin carboxyl carrier protein: GCM10017668_44660.
2. Malonyl-CoA => Malonyl-[acyl-carrier protein]. Malonyl-CoA + Acyl-carrier protein <=> CoA + Malonyl-[acyl-carrier protein] (R01626, EC 2.3.1.39). Catalysed by [acyl-carrier-protein] S-malonyltransferase: GCM10017668_20310.
3. From the substrate of step 1: Acetyl-CoA => Acetyl-[acyl-carrier protein]. Reaction R01624. No gene is listed for this step.
4. Acetyl-[acyl-carrier protein] + Malonyl-[acyl-carrier protein] => Acetoacetyl-[acp]. Acetyl-[acyl-carrier protein] + Malonyl-[acyl-carrier protein] <=> Acetoacetyl-[acp] + CO2 + Acyl-carrier protein (R04355, EC 2.3.1.179). Catalysed by 3-oxoacyl-[acyl-carrier-protein] synthase II: GCM10017668_20340.
- Alternative to steps 3-4: Acetyl-CoA + Malonyl-[acyl-carrier protein] => Acetoacetyl-[acp]. Acetyl-CoA + Malonyl-[acyl-carrier protein] <=> Acetoacetyl-[acp] + CoA + CO2 (R10707, EC 2.3.1.180). Catalysed by 3-oxoacyl-[acyl-carrier-protein] synthase III: fabH1 (GCM10017668_20320), GCM10017668_35520, fabH4 (GCM10017668_59150).

[Further reactions]
- Acetoacetyl-[acp] => (3R)-3-Hydroxybutanoyl-[acyl-carrier protein]. (3R)-3-Hydroxybutanoyl-[acyl-carrier protein] + NADP+ <=> Acetoacetyl-[acp] + NADPH + H+ (R04533, EC 1.1.1.100). Catalysed by 3-oxoacyl-[acyl-carrier protein] reductase: GCM10017668_09190, GCM10017668_14090, GCM10017668_14280, GCM10017668_35430, GCM10017668_38150, fabG (GCM10017668_40730), fabG (GCM10017668_52380), GCM10017668_57650.
- Butyryl-[acp] + Malonyl-[acyl-carrier protein] => 3-Oxohexanoyl-[acp]. Butyryl-[acp] + Malonyl-[acyl-carrier protein] <=> 3-Oxohexanoyl-[acp] + CO2 + Acyl-carrier protein (R04952, EC 2.3.1.179). Catalysed by 3-oxoacyl-[acyl-carrier-protein] synthase II: GCM10017668_20340.
- 3-Oxohexanoyl-[acp] => (3R)-3-Hydroxyhexanoyl-[acyl-carrier protein]. (3R)-3-Hydroxyhexanoyl-[acyl-carrier protein] + NADP+ <=> 3-Oxohexanoyl-[acp] + NADPH + H+ (R04953, EC 1.1.1.100). Catalysed by 3-oxoacyl-[acyl-carrier protein] reductase: GCM10017668_09190, GCM10017668_14090, GCM10017668_14280, GCM10017668_35430, GCM10017668_38150, fabG, GCM10017668_57650.
- Hexanoyl-[acp] + Malonyl-[acyl-carrier protein] => 3-Oxooctanoyl-[acp]. Hexanoyl-[acp] + Malonyl-[acyl-carrier protein] <=> 3-Oxooctanoyl-[acp] + CO2 + Acyl-carrier protein (R04957, EC 2.3.1.179). Catalysed by 3-oxoacyl-[acyl-carrier-protein] synthase II: GCM10017668_20340.
- 3-Oxooctanoyl-[acp] => (3R)-3-Hydroxyoctanoyl-[acyl-carrier protein]. (3R)-3-Hydroxyoctanoyl-[acyl-carrier protein] + NADP+ <=> 3-Oxooctanoyl-[acp] + NADPH + H+ (R04536, EC 1.1.1.100). Catalysed by 3-oxoacyl-[acyl-carrier protein] reductase: GCM10017668_09190, GCM10017668_14090, GCM10017668_14280, GCM10017668_35430, GCM10017668_38150, fabG, GCM10017668_57650.
- Octanoyl-[acp] + Malonyl-[acyl-carrier protein] => 3-Oxodecanoyl-[acp]. Octanoyl-[acp] + Malonyl-[acyl-carrier protein] <=> 3-Oxodecanoyl-[acp] + CO2 + Acyl-carrier protein (R04960, EC 2.3.1.179). Catalysed by 3-oxoacyl-[acyl-carrier-protein] synthase II: GCM10017668_20340.
- 3-Oxodecanoyl-[acp] => (3R)-3-Hydroxydecanoyl-[acyl-carrier protein]. (3R)-3-Hydroxydecanoyl-[acyl-carrier protein] + NADP+ <=> 3-Oxodecanoyl-[acp] + NADPH (R04534, EC 1.1.1.100). Catalysed by 3-oxoacyl-[acyl-carrier protein] reductase: GCM10017668_09190, GCM10017668_14090, GCM10017668_14280, GCM10017668_35430, GCM10017668_38150, fabG, GCM10017668_57650.
- Decanoyl-[acp] + Malonyl-[acyl-carrier protein] => 3-Oxododecanoyl-[acp]. Decanoyl-[acp] + Malonyl-[acyl-carrier protein] <=> 3-Oxododecanoyl-[acp] + CO2 + Acyl-carrier protein (R04963, EC 2.3.1.179). Catalysed by 3-oxoacyl-[acyl-carrier-protein] synthase II: GCM10017668_20340.
- 3-Oxododecanoyl-[acp] => (3R)-3-Hydroxydodecanoyl-[acyl-carrier protein]. (3R)-3-Hydroxydodecanoyl-[acyl-carrier protein] + NADP+ <=> 3-Oxododecanoyl-[acp] + NADPH + H+ (R04964, EC 1.1.1.100). Catalysed by 3-oxoacyl-[acyl-carrier protein] reductase: GCM10017668_09190, GCM10017668_14090, GCM10017668_14280, GCM10017668_35430, GCM10017668_38150, fabG, GCM10017668_57650.
- Dodecanoyl-[acyl-carrier protein] + Malonyl-[acyl-carrier protein] => 3-Oxotetradecanoyl-[acp]. Dodecanoyl-[acyl-carrier protein] + Malonyl-[acyl-carrier protein] <=> 3-Oxotetradecanoyl-[acp] + CO2 + Acyl-carrier protein (R04726, EC 2.3.1.179). Catalysed by 3-oxoacyl-[acyl-carrier-protein] synthase II: GCM10017668_20340.
- 3-Oxotetradecanoyl-[acp] => (3R)-3-Hydroxytetradecanoyl-[acyl-carrier protein]. (3R)-3-Hydroxytetradecanoyl-[acyl-carrier protein] + NADP+ <=> 3-Oxotetradecanoyl-[acp] + NADPH + H+ (R04566, EC 1.1.1.100). Catalysed by 3-oxoacyl-[acyl-carrier protein] reductase: GCM10017668_09190, GCM10017668_14090, GCM10017668_14280, GCM10017668_35430, GCM10017668_38150, fabG, GCM10017668_57650.
- Tetradecanoyl-[acp] + Malonyl-[acyl-carrier protein] => 3-Oxohexadecanoyl-[acp]. Tetradecanoyl-[acp] + Malonyl-[acyl-carrier protein] <=> 3-Oxohexadecanoyl-[acp] + CO2 + Acyl-carrier protein (R04968, EC 2.3.1.179). Catalysed by 3-oxoacyl-[acyl-carrier-protein] synthase II: GCM10017668_20340.
- 3-Oxohexadecanoyl-[acp] => (3R)-3-Hydroxypalmitoyl-[acyl-carrier protein]. (3R)-3-Hydroxypalmitoyl-[acyl-carrier protein] + NADP+ <=> 3-Oxohexadecanoyl-[acp] + NADPH + H+ (R04543, EC 1.1.1.100). Catalysed by 3-oxoacyl-[acyl-carrier protein] reductase: GCM10017668_09190, GCM10017668_14090, GCM10017668_14280, GCM10017668_35430, GCM10017668_38150, fabG, GCM10017668_57650.
- Hexadecanoic acid => Palmitoyl-CoA. ATP + Hexadecanoic acid + CoA <=> AMP + Palmitoyl-CoA + Diphosphate (R01280, EC 6.2.1.3). Catalysed by long-chain-fatty-acid---CoA ligase: GCM10017668_12750, GCM10017668_17790, GCM10017668_22110, GCM10017668_24220, GCM10017668_40760, GCM10017668_59020, GCM10017668_65520, GCM10017668_66660.
- Hexadecanoyl-[acp] => 3-Oxostearoyl-[acp]. Hexadecanoyl-[acp] + Malonyl-[acyl-carrier protein] <=> 3-Oxostearoyl-[acp] + Acyl-carrier protein + CO2 (R07762, EC 2.3.1.179). Catalysed by 3-oxoacyl-[acyl-carrier-protein] synthase II: GCM10017668_20340.
- 3-Oxostearoyl-[acp] => (3R)-3-Hydroxyoctadecanoyl-[acyl-carrier protein]. 3-Oxostearoyl-[acp] + NADPH + H+ <=> (3R)-3-Hydroxyoctadecanoyl-[acyl-carrier protein] + NADP+ (R07763, EC 1.1.1.100). Catalysed by 3-oxoacyl-[acyl-carrier protein] reductase: GCM10017668_09190, GCM10017668_14090, GCM10017668_14280, GCM10017668_35430, GCM10017668_38150, fabG, GCM10017668_57650.
- Links Octadecanoyl-[acyl-carrier protein] and Oleoyl-[acyl-carrier protein]. Octadecanoyl-[acyl-carrier protein] + 2 Reduced ferredoxin + Oxygen + 2 H+ <=> Oleoyl-[acyl-carrier protein] + 2 Oxidized ferredoxin + 2 H2O (R03370, EC 1.14.19.2). Catalysed by acyl-[acyl-carrier protein] desaturase: GCM10017668_60720.
- Links Stearoyl-CoA and Oleoyl-CoA. Stearoyl-CoA + 2 Ferrocytochrome b5 + Oxygen + 2 H+ <=> Oleoyl-CoA + 2 Ferricytochrome b5 + 2 H2O (R02222, EC 1.14.19.1). Catalysed by stearoyl-CoA desaturase (Delta-9 desaturase): GCM10017668_28390.
- Links Stearoyl-CoA and Oleoyl-CoA. Stearoyl-CoA + NADPH + H+ + Oxygen <=> Oleoyl-CoA + NADP+ + 2 H2O (R12048, EC 1.14.19.-). Catalysed by NADPH-dependent stearoyl-CoA 9-desaturase: GCM10017668_68870; stearoyl-CoA 9-desaturase NADPH oxidoreductase: GCM10017668_68880.

[Modules complete in this genome]
- beta-Oxidation, acyl-CoA synthesis (M00086)
- beta-Oxidation (M00087)
